AGORA2 Haemophilus influenzae PittHH: Arginine and proline metabolism
Organism: Haemophilus influenzae PittHH
16 reactions and 17 genes.
Reactions are grouped by the subsystem they have in other AGORA2 strains.

reaction | equation | compartment | EC | gene rule | PMID
5-deoxyadenosine nuclosidase | 5-Deoxyadenosine + H2O => 5-deoxyribose + Adenine | cytoplasm | - | - | -
acetylglutamate kinase | N-acetyl-L-glutamate(2-) + ATP => N-acetyl-L-gamma-glutamyl phosphate(3-) + ADP | cytoplasm | 2.7.2.8 | - | -
acetylornithine transaminase | N(2)-acetyl-L-ornithine + 2-Oxoglutarate <=> 2-acetamido-5-oxopentanoate + L-glutamate | cytoplasm | 2.6.1.11 | - | -
glutamate 5-kinase | ATP + L-glutamate => ADP + L-Glutamate 5-phosphate | cytoplasm | 2.7.2.11 | 374932.4.913.peg | -
Glutamate-5-semialdehyde dehydrogenase, reversible | L-Glutamate 5-phosphate + H+ + NADPH <=> L-Glutamate 5-semialdehyde + NADP+ + phosphate | cytoplasm | 1.2.1.41 | 374932.4.845.peg | -
Adenosylmethionine Decarboxylase | S-Adenosyl-L-methionine + H+ => S-Adenosylmethioninamine + CO2 | cytoplasm | 4.1.1.50 | - | -
allophanate hydrolase | Allophanate + H2O + 3 H+ => 2 CO2 + 2 Ammonium | cytoplasm | 3.5.1.54 | CGSHIHH_RS08265 and CGSHIHH_RS08270 | -
Carbamate kinase | ATP + CO2 + Ammonium => ADP + Carbamoyl phosphate + 2 H+ | cytoplasm | - | CGSHIHH_RS08780 | -
L-Erythro-4-Hydroxyglutamate:2-Oxoglutarate Aminotransferase | 2-Oxoglutarate + erythro-4-hydroxy-L-glutamate(1-) => 4-hydroxy-2-oxoglutarate(2-) + L-glutamate | cytoplasm | 2.6.1.1 | CGSHIHH_RS06610 | -
2-dehydro-3-deoxy-phosphogluconate aldolase | 4-hydroxy-2-oxoglutarate(2-) <=> glyoxylate + Pyruvate | cytoplasm | 4.1.2.14 | CGSHIHH_RS03195 and CGSHIHH_RS03195 | -
methylthioadenosine nucleosidase | 5-Methylthioadenosine + H2O => 5-Methylthio-D-ribose + Adenine | cytoplasm | 3.2.2.16 | CGSHIHH_RS04455 and CGSHIHH_RS04455 | -
L-ProlineNADP+ 5-oxidoreductase | NADP+ + L-proline <=> 1-Pyrroline-5-carboxylate + 2 H+ + NADPH | cytoplasm | 1.5.1.2 | CGSHIHH_RS02325 | -
L-ProlineNAD+ 5-Oxidoreductase | NAD+ + L-proline => 1-Pyrroline-5-carboxylate + 2 H+ + NADH | cytoplasm | 1.5.1.2, 1.5.99.8 | CGSHIHH_RS02325 | -
urease | H2O + 2 H+ + Urea => CO2 + 2 Ammonium | cytoplasm | 3.5.1.5 | (CGSHIHH_RS06230 and CGSHIHH_RS06225 and CGSHIHH_RS06235) or (CGSHIHH_RS06240 and CGSHIHH_RS06250 and CGSHIHH_RS06245 and CGSHIHH_RS06255) | -
Glutathionylspermidine amidase | Glutathionylspermidine + H2O => Reduced glutathione + Spermidine | cytoplasm | 3.5.1.78 | CGSHIHH_RS05345 | -
Glutathionylspermidine synthetase | ATP + Reduced glutathione + Spermidine => ADP + Glutathionylspermidine + H+ + phosphate | cytoplasm | 6.3.1.8 | CGSHIHH_RS05345 | -

Genes: CGSHIHH_RS08265, CGSHIHH_RS08270, CGSHIHH_RS08780, CGSHIHH_RS03195, CGSHIHH_RS06610, 374932.4.845.peg, 374932.4.913.peg, CGSHIHH_RS05345, CGSHIHH_RS04455, CGSHIHH_RS02325, CGSHIHH_RS06230, CGSHIHH_RS06225, CGSHIHH_RS06235, CGSHIHH_RS06240, CGSHIHH_RS06250, CGSHIHH_RS06245, CGSHIHH_RS06255